Pathway: Biosynthesis of secondary metabolites - Rhodococcus sp. M8-33 (part 2 of 2)
KEGG pathway rhoq01110
Organism: Rhodococcus sp. M8-33 (Prokaryotes > Bacteria > Actinomycetota > Rhodococcus)
Genes are placed on KEGG's reference pathway by orthology. The organism may not use every step.
Only part of this genome's gene assignments is listed here.

Further reactions:
- Ultra-long-chain di-unsaturated 3-oxo-fatty acyl-[acyl-carrier protein] <=> Ultra-long-chain di-unsaturated (3R)-3-hydroxyacyl-[acyl-carrier protein]. Ultra-long-chain di-unsaturated (3R)-3-hydroxyacyl-[acyl-carrier protein] + NADP+ <=> Ultra-long-chain di-unsaturated 3-oxo-fatty acyl-[acyl-carrier protein] + NADPH + H+ (R13271, EC 1.1.1.-). Catalysed by meromycolic acid 3-oxoacyl-[acyl-carrier protein] reductase: fabG1.
- Ultra-long-chain di-unsaturated (3R)-3-hydroxyacyl-[acyl-carrier protein] <=> Ultra-long-chain di-unsaturated trans-2-enoyl-[acyl-carrier protein]. Ultra-long-chain di-unsaturated (3R)-3-hydroxyacyl-[acyl-carrier protein] <=> Ultra-long-chain di-unsaturated trans-2-enoyl-[acyl-carrier protein] + H2O (R13272, EC 4.2.1.-). Catalysed by meromycolic acid (3R)-3-hydroxyacyl-[acyl-carrier protein] dehydratase HadB: hadB.
- Ultra-long-chain di-unsaturated trans-2-enoyl-[acyl-carrier protein] <=> Ultra-long-chain di-unsaturated acyl-[acyl-carrier protein]. Ultra-long-chain di-unsaturated acyl-[acyl-carrier protein] + NAD+ <=> Ultra-long-chain di-unsaturated trans-2-enoyl-[acyl-carrier protein] + NADH + H+ (R13273, EC 1.3.1.118). Catalysed by meromycolic acid enoyl-[acyl-carrier protein] reductase: inhA.
- Acetaldehyde <=> Acetate. Acetaldehyde + NAD+ + H2O <=> Acetate + NADH + H+ (R00710, EC 1.2.1.3). Catalysed by aldehyde dehydrogenase (NAD+): QWW98_12640, QWW98_15055, QWW98_22920, QWW98_23035, QWW98_27640.
- Acetate <=> Acetyl-CoA. ATP + Acetate + CoA <=> AMP + Diphosphate + Acetyl-CoA (R00235, EC 6.2.1.1). Catalysed by acetyl-CoA synthetase: QWW98_01310.
- Propanoyl-CoA + Acetyl-CoA <=> 2-Methylacetoacetyl-CoA. Propanoyl-CoA + Acetyl-CoA <=> CoA + 2-Methylacetoacetyl-CoA (R00927, EC 2.3.1.16). Catalysed by acetyl-CoA acyltransferase: QWW98_27875.
- cis-beta-D-Glucosyl-2-hydroxycinnamate <=> cis-2-Hydroxycinnamate. cis-beta-D-Glucosyl-2-hydroxycinnamate + H2O <=> cis-2-Hydroxycinnamate + D-Glucose (R04998, EC 3.2.1.21). Catalysed by beta-glucosidase: QWW98_19175.
- Acetaldehyde <=> Acetate. Acetaldehyde + NADP+ + H2O <=> Acetate + NADPH + H+ (R00711, EC 1.2.1.-). Catalysed by aldehyde dehydrogenase: QWW98_08195.
- Malonyl-CoA <=> Dodecanoyl-[acyl-carrier protein]. Malonyl-CoA + Acetyl-CoA <=> Dodecanoyl-[acyl-carrier protein] (R11671). Catalysed by 3-oxoacyl-[acyl-carrier protein] reductase: QWW98_11455, QWW98_14475.
- Pyruvate <=> Acetyl-CoA. Pyruvate + CoA + NAD+ <=> Acetyl-CoA + CO2 + NADH + H+ (R00209, EC 1.2.1.104). Catalysed by pyruvate dehydrogenase E1 component subunit alpha: pdhA (QWW98_04495); pyruvate dehydrogenase E1 component: QWW98_20075; dihydrolipoyl dehydrogenase: lpdA; pyruvate dehydrogenase E2 component (dihydrolipoyllysine-residue acetyltransferase): QWW98_04485, QWW98_12295.
- Pyruvate <=> Acetyl-CoA. 2 Reduced ferredoxin + Acetyl-CoA + CO2 + 2 H+ <=> 2 Oxidized ferredoxin + Pyruvate + CoA (R01196, EC 1.2.7.1). Catalysed by pyruvate-ferredoxin/flavodoxin oxidoreductase: nifJ (QWW98_14065).
- Oxaloacetate <=> Phosphoenolpyruvate. GTP + Oxaloacetate <=> GDP + Phosphoenolpyruvate + CO2 (R00431, EC 4.1.1.32). Catalysed by phosphoenolpyruvate carboxykinase (GTP): QWW98_12675.
- Oxaloacetate <=> Phosphoenolpyruvate. ITP + Oxaloacetate <=> IDP + Phosphoenolpyruvate + CO2 (R00726, EC 4.1.1.32). Catalysed by phosphoenolpyruvate carboxykinase (GTP): QWW98_12675.
- Sinapyl alcohol <=> Syringyl lignin (R03919, EC 1.11.1.21). Catalysed by catalase-peroxidase: katG (QWW98_17255).
- Coniferyl alcohol <=> Guaiacyl lignin (R02596, EC 1.11.1.21). Catalysed by catalase-peroxidase: katG.
- 4-Coumaryl alcohol <=> p-Hydroxyphenyl lignin (R04007, EC 1.11.1.21). Catalysed by catalase-peroxidase: katG.
- Dimethylallyl diphosphate <=> tRNA containing 6-isopentenyladenosine. Dimethylallyl diphosphate + tRNA adenine <=> Diphosphate + tRNA containing 6-isopentenyladenosine (R01122, EC 2.5.1.75). Catalysed by tRNA dimethylallyltransferase: miaA (QWW98_01725).
- 2,3-Dihydroxybenzoate <=> Enterochelin. 6 ATP + 3 2,3-Dihydroxybenzoate + 3 L-Serine <=> Enterochelin + 6 AMP + 6 Diphosphate (R07644, EC 6.3.2.14). Catalysed by enterobactin synthetase component D / holo-[acyl-carrier protein] synthase: QWW98_01430.
- 2-Oxoglutarate <=> Succinyl-CoA. 2-Oxoglutarate + CoA + NAD+ <=> Succinyl-CoA + CO2 + NADH + H+ (R08549, EC 1.2.1.105). Catalysed by dihydrolipoyl dehydrogenase: lpdA.
- L-Glutamate <=> 2-Oxoglutarate. 2 L-Glutamate + NADP+ <=> L-Glutamine + 2-Oxoglutarate + NADPH + H+ (R00114, EC 1.4.1.13). Catalysed by glutamate synthase (NADPH) large chain: gltB (QWW98_04565), gltB (QWW98_17640).
- L-Glutamate <=> L-Glutamyl 5-phosphate. ATP + L-Glutamate <=> ADP + L-Glutamyl 5-phosphate (R00239, EC 2.7.2.11). Catalysed by glutamate 5-kinase: proB (QWW98_00825).
- L-Glutamate <=> N-Acetyl-L-glutamate. Acetyl-CoA + L-Glutamate <=> CoA + N-Acetyl-L-glutamate (R00259, EC 2.3.1.1). Catalysed by N-acetylglutamate synthase: QWW98_09845.
- N-Acetyl-L-glutamate <=> N-Acetyl-L-glutamate 5-phosphate. ATP + N-Acetyl-L-glutamate <=> ADP + N-Acetyl-L-glutamate 5-phosphate (R02649, EC 2.7.2.8). Catalysed by acetylglutamate kinase: argB (QWW98_04015).
- L-Glutamate + L-Aspartate 4-semialdehyde <=> 2-Oxoglutarate + L-2,4-Diaminobutanoate (R06977, EC 2.6.1.76). Catalysed by diaminobutyrate-2-oxoglutarate transaminase: ectB (QWW98_00845).
- Uroporphyrinogen I <=> Coproporphyrinogen I. Uroporphyrinogen I <=> Coproporphyrinogen I + 4 CO2 (R04972, EC 4.1.1.37). Catalysed by uroporphyrinogen decarboxylase: hemE.
- 3-Phospho-D-glycerate <=> 3-Phosphonooxypyruvate. 3-Phospho-D-glycerate + NAD+ <=> 3-Phosphonooxypyruvate + NADH + H+ (R01513, EC 1.1.1.95). Catalysed by D-3-phosphoglycerate dehydrogenase / 2-oxoglutarate reductase: serA (QWW98_06090).
- L-Serine <=> Pyruvate. L-Serine <=> Pyruvate + Ammonia (R00220, EC 4.3.1.19). Catalysed by threonine dehydratase: ilvA (QWW98_04955).
- L-Serine <=> O-Phospho-L-serine. O-Phospho-L-serine + H2O <=> L-Serine + Orthophosphate (R00582, EC 3.1.3.3). Catalysed by phosphoserine phosphatase: serB (QWW98_06310).
- O-Phospho-L-serine <=> 3-Phosphonooxypyruvate. O-Phospho-L-serine + 2-Oxoglutarate <=> 3-Phosphonooxypyruvate + L-Glutamate (R04173, EC 2.6.1.52). Catalysed by phosphoserine aminotransferase: serC (QWW98_23745).
- L-Cystathionine <=> L-Homocysteine. L-Cystathionine + H2O <=> L-Homocysteine + Ammonia + Pyruvate (R01286, EC 4.4.1.13). Catalysed by cysteine-S-conjugate beta-lyase: QWW98_22405.
- L-Homocysteine <=> L-Methionine. 5-Methyltetrahydrofolate + L-Homocysteine <=> Tetrahydrofolate + L-Methionine (R00946, EC 2.1.1.13). Catalysed by 5-methyltetrahydrofolate--homocysteine methyltransferase: metH (QWW98_03380).
- 2-(2'-Methylthio)ethylmalic acid <=> 3-(2'-Methylthio)ethylmalic acid (R08620, EC 4.2.1.170). Catalysed by 3-isopropylmalate/(R)-2-methylmalate dehydratase large subunit: leuC.
- L-Homocysteine <=> L-Methionine. 5-Methyltetrahydropteroyltri-L-glutamate + L-Homocysteine <=> Tetrahydropteroyltri-L-glutamate + L-Methionine (R04405, EC 2.1.1.14). Catalysed by 5-methyltetrahydropteroyltriglutamate--homocysteine methyltransferase: metE (QWW98_09535).
- D-Glycerate <=> 2-Phospho-D-glycerate. D-Glycerate + ATP <=> 2-Phospho-D-glycerate + ADP (R08572, EC 2.7.1.165). Catalysed by glycerate 2-kinase: QWW98_26795.
- 2-Phospho-D-glycerate <=> Phosphoenolpyruvate. 2-Phospho-D-glycerate <=> Phosphoenolpyruvate + H2O (R00658, EC 4.2.1.11). Catalysed by enolase 1/2/3: eno (QWW98_25185).
- Ammonia <=> L-Glutamine. L-Glutamine + H2O <=> L-Glutamate + Ammonia (R00256, EC 3.5.1.2, 6.3.5.5). Catalysed by carbamoyl-phosphate synthase large subunit: carB; carbamoyl-phosphate synthase small subunit: carA; phosphoribosylformylglycinamidine synthase subunit PurQ / glutaminase: purQ (QWW98_22610).
- L-Proline <=> (S)-1-Pyrroline-5-carboxylate. L-Proline + NAD+ <=> (S)-1-Pyrroline-5-carboxylate + NADH + H+ (R01248, EC 1.5.1.2). Catalysed by pyrroline-5-carboxylate reductase: proC (QWW98_09105).
- L-Proline <=> (S)-1-Pyrroline-5-carboxylate. L-Proline + NADP+ <=> (S)-1-Pyrroline-5-carboxylate + NADPH + H+ (R01251, EC 1.5.1.2). Catalysed by pyrroline-5-carboxylate reductase: proC.
- ATP + Glycerol <=> ADP + sn-Glycerol 3-phosphate (R00847, EC 2.7.1.30). Catalysed by glycerol kinase: glpK (QWW98_07260).
- Links sn-Glycerol 3-phosphate and Glycerol. sn-Glycerol 3-phosphate + H2O <=> Glycerol + Orthophosphate (R00841, EC 3.1.3.21). Catalysed by glycerol-1-phosphatase: QWW98_03945.
- Links 1-Acylglycerol and Glycerol. 1-Acylglycerol + H2O <=> Glycerol + Fatty acid (R01351, EC 3.1.1.23). Catalysed by acylglycerol lipase: QWW98_14845.
- Links D-Glyceraldehyde and D-Glycerate. D-Glyceraldehyde + NAD+ + H2O <=> D-Glycerate + NADH + H+ (R01752, EC 1.2.1.3). Catalysed by aldehyde dehydrogenase (NAD+): QWW98_12640, QWW98_15055, QWW98_22920, QWW98_23035, QWW98_27640.
- Links Triacylglycerol and 1,2-Diacyl-sn-glycerol. Triacylglycerol + H2O <=> 1,2-Diacyl-sn-glycerol + Fatty acid (R02250, EC 3.1.1.3). Catalysed by triacylglycerol lipase: QWW98_14855.
- Phosphatidate <=> 1-Acyl-sn-glycerol 3-phosphate. Phosphatidate + CoA <=> 1-Acyl-sn-glycerol 3-phosphate + Acyl-CoA (R02241, EC 2.3.1.51). Catalysed by 1-acyl-sn-glycerol-3-phosphate acyltransferase: QWW98_05200.
- 1,2-Diacyl-sn-glycerol <=> Phosphatidate. ATP + 1,2-Diacyl-sn-glycerol <=> ADP + Phosphatidate (R02240, EC 2.7.1.107). Catalysed by diacylglycerol kinase (ATP): QWW98_01635.
- Links Triacylglycerol and 1,2-Diacyl-sn-glycerol. Triacylglycerol + CoA <=> 1,2-Diacyl-sn-glycerol + Acyl-CoA (R02251, EC 2.3.1.20). Catalysed by wax synthase / diacylglycerol O-acyltransferase: QWW98_00565, QWW98_00595, QWW98_02060, QWW98_02065, QWW98_02585, QWW98_04730, QWW98_06900, QWW98_13120, QWW98_23400, QWW98_27715; diacylglycerol O-acyltransferase / trehalose O-mycolyltransferase / mycolyltransferase Ag85: QWW98_18815, QWW98_23350.
- ADP <=> ATP. ATP + NDP <=> ADP + Nucleoside triphosphate (R00331, EC 2.7.4.6). Catalysed by nucleoside-diphosphate kinase: ndk (QWW98_00800).
- N-Acetyl-L-glutamate 5-semialdehyde <=> N-Acetyl-L-glutamate 5-phosphate. N-Acetyl-L-glutamate 5-semialdehyde + Orthophosphate + NADP+ <=> N-Acetyl-L-glutamate 5-phosphate + NADPH + H+ (R03443, EC 1.2.1.38). Catalysed by N-acetyl-gamma-glutamyl-phosphate reductase: argC (QWW98_04025).
- sn-Glycerol 3-phosphate <=> Glycerone phosphate. sn-Glycerol 3-phosphate + NAD+ <=> Glycerone phosphate + NADH + H+ (R00842, EC 1.1.1.94). Catalysed by glycerol-3-phosphate dehydrogenase (NAD(P)+): QWW98_14960.
- sn-Glycerol 3-phosphate <=> Glycerone phosphate. sn-Glycerol 3-phosphate + NADP+ <=> Glycerone phosphate + NADPH + H+ (R00844, EC 1.1.1.94). Catalysed by glycerol-3-phosphate dehydrogenase (NAD(P)+): QWW98_14960.
- sn-Glycerol 3-phosphate <=> 1-Acyl-sn-glycerol 3-phosphate. sn-Glycerol 3-phosphate + Acyl-CoA <=> 1-Acyl-sn-glycerol 3-phosphate + CoA (R00851, EC 2.3.1.15). Catalysed by glycerol-3-phosphate O-acyltransferase: QWW98_23285.
- D-Ribulose 5-phosphate <=> D-Xylulose 5-phosphate (R01529, EC 5.1.3.1). Catalysed by ribulose-phosphate 3-epimerase: rpe (QWW98_02860), rpe (QWW98_24165).
- D-Fructose 1,6-bisphosphate <=> Glycerone phosphate + D-Glyceraldehyde 3-phosphate (R01068, EC 4.1.2.13). Catalysed by fructose-bisphosphate aldolase, class II: fbaA (QWW98_10295).
- D-Glyceraldehyde 3-phosphate <=> Glycerone phosphate (R01015, EC 5.3.1.1). Catalysed by triosephosphate isomerase (TIM): tpiA (QWW98_02920).
- D-Glyceraldehyde 3-phosphate + Sedoheptulose 7-phosphate <=> D-Erythrose 4-phosphate + D-Fructose 6-phosphate. Sedoheptulose 7-phosphate + D-Glyceraldehyde 3-phosphate <=> D-Erythrose 4-phosphate + D-Fructose 6-phosphate (R08575, EC 2.2.1.2). Catalysed by transaldolase: tal (QWW98_02975).
- D-Fructose 6-phosphate <=> D-Fructose 1,6-bisphosphate. D-Fructose 1,6-bisphosphate + H2O <=> D-Fructose 6-phosphate + Orthophosphate (R00762, EC 3.1.3.11). Catalysed by fructose-1,6-bisphosphatase II: glpX (QWW98_25720).
- 2-Oxoadipate <=> Glutaryl-CoA. 2-Oxoadipate + CoA + NAD+ <=> Glutaryl-CoA + CO2 + NADH + H+ (R01933, EC 1.2.1.-). Catalysed by dihydrolipoyl dehydrogenase: lpdA.
- Indole <=> L-Tryptophan. L-Serine + Indole <=> L-Tryptophan + H2O (R00674, EC 4.2.1.20). Catalysed by tryptophan synthase alpha chain: trpA; tryptophan synthase beta chain: trpB.
- Urea-1-carboxylate <=> CO2. Urea-1-carboxylate + H2O <=> 2 CO2 + 2 Ammonia (R00005, EC 3.5.1.54). Catalysed by allophanate hydrolase: atzF (QWW98_09610).
- L-Arginine <=> L-Citrulline. L-Arginine + H2O <=> L-Citrulline + Ammonia (R00552, EC 3.5.3.6). Catalysed by arginine deiminase: arcA (QWW98_24650).
- (S)-Malate <=> Oxaloacetate. (S)-Malate + Quinone <=> Oxaloacetate + Hydroquinone (R00361, EC 1.1.5.4). Catalysed by malate dehydrogenase (quinone): mqo (QWW98_01335).
- D-Glucose 1-phosphate <=> alpha-D-Glucose 6-phosphate (R00959, EC 5.4.2.2). Catalysed by phosphoglucomutase: pgm (QWW98_06525).
- alpha-D-Glucose 6-phosphate <=> beta-D-Glucose 6-phosphate (R02739, EC 5.3.1.9). Catalysed by glucose-6-phosphate isomerase: pgi (QWW98_15025), pgi (QWW98_24340).
- beta-D-Glucose 6-phosphate <=> D-Glucono-1,5-lactone 6-phosphate. beta-D-Glucose 6-phosphate + NADP+ <=> D-Glucono-1,5-lactone 6-phosphate + NADPH + H+ (R02736, EC 1.1.1.363, 1.1.1.49). Catalysed by glucose-6-phosphate 1-dehydrogenase: zwf (QWW98_02970), zwf (QWW98_15865).
- D-Glucono-1,5-lactone 6-phosphate <=> 6-Phospho-D-gluconate. D-Glucono-1,5-lactone 6-phosphate + H2O <=> 6-Phospho-D-gluconate (R02035, EC 3.1.1.31). Catalysed by 6-phosphogluconolactonase: pgl (QWW98_02960).
- 6-Phospho-D-gluconate <=> D-Ribulose 5-phosphate. 6-Phospho-D-gluconate + NADP+ <=> D-Ribulose 5-phosphate + CO2 + NADPH + H+ (R01528, EC 1.1.1.44). Catalysed by 6-phosphogluconate dehydrogenase: gndA (QWW98_03715).
- 6-Phospho-D-gluconate <=> D-Ribulose 5-phosphate. 6-Phospho-D-gluconate + NAD+ <=> D-Ribulose 5-phosphate + CO2 + NADH + H+ (R10221, EC 1.1.1.343). Catalysed by 6-phosphogluconate dehydrogenase: gndA.
- beta-D-Glucose 6-phosphate <=> D-Glucono-1,5-lactone 6-phosphate. beta-D-Glucose 6-phosphate + NAD+ <=> D-Glucono-1,5-lactone 6-phosphate + NADH + H+ (R10907, EC 1.1.1.363). Catalysed by glucose-6-phosphate 1-dehydrogenase: zwf.
- alpha-D-Glucose 6-phosphate <=> beta-D-Fructose 6-phosphate (R02740, EC 5.3.1.9). Catalysed by glucose-6-phosphate isomerase: pgi.
- alpha-D-Glucose 6-phosphate <=> D-Fructose 6-phosphate (R13199, EC 5.3.1.9). Catalysed by glucose-6-phosphate isomerase: pgi.
- D-Glucose 1-phosphate <=> D-Glucose 6-phosphate (R08639, EC 5.4.2.2). Catalysed by phosphoglucomutase: pgm.
- D-Glucose 6-phosphate <=> D-Fructose 6-phosphate (R00771, EC 5.3.1.9). Catalysed by glucose-6-phosphate isomerase: pgi.
- Starch <=> D-Glucose 1-phosphate. Starch + Orthophosphate <=> Amylose + D-Glucose 1-phosphate (R02111, EC 2.4.1.1). Catalysed by glycogen phosphorylase: glgP (QWW98_00075); 4-alpha-glucanotransferase: malQ (QWW98_27685).
- Starch <=> Maltose + Dextrin. Starch <=> Dextrin + Maltose (R02112, EC 3.2.1.1). Catalysed by maltose alpha-D-glucosyltransferase / alpha-amylase: treS (QWW98_23455).
- Maltodextrin <=> Maltose. Maltodextrin + H2O <=> Maltose (R11262, EC 3.2.1.1). Catalysed by maltose alpha-D-glucosyltransferase / alpha-amylase: treS.
- Succinate <=> Succinyl-CoA. ATP + Succinate + CoA <=> ADP + Orthophosphate + Succinyl-CoA (R00405, EC 6.2.1.5). Catalysed by succinyl-CoA synthetase alpha subunit: sucD (QWW98_24375); succinyl-CoA synthetase beta subunit: sucC (QWW98_24370).
- Succinate <=> Fumarate. Quinone + Succinate <=> Hydroquinone + Fumarate (R02164, EC 1.3.5.1). Catalysed by succinate dehydrogenase flavoprotein subunit: sdhA (QWW98_07420); succinate dehydrogenase cytochrome b subunit: sdhC (QWW98_07410).
- L-Threonine <=> 2-Oxobutanoate. L-Threonine <=> 2-Oxobutanoate + Ammonia (R00996, EC 4.3.1.19). Catalysed by threonine dehydratase: ilvA.
- AMP <=> ADP. ATP + AMP <=> 2 ADP (R00127, EC 2.7.4.3). Catalysed by adenylate kinase: QWW98_07905.
- IMP <=> 1-(5'-Phosphoribosyl)-5-formamido-4-imidazolecarboxamide. IMP + H2O <=> 1-(5'-Phosphoribosyl)-5-formamido-4-imidazolecarboxamide (R01127, EC 3.5.4.10). Catalysed by phosphoribosylaminoimidazolecarboxamide formyltransferase / IMP cyclohydrolase: purH (QWW98_24400).
- Xanthosine 5'-phosphate <=> Xanthine. Xanthosine 5'-phosphate + Diphosphate <=> Xanthine + 5-Phospho-alpha-D-ribose 1-diphosphate (R02142, EC 2.4.2.8). Catalysed by hypoxanthine phosphoribosyltransferase: hpt (QWW98_20800).
- Sulfate <=> Adenylyl sulfate. ATP + Sulfate <=> Diphosphate + Adenylyl sulfate (R00529, EC 2.7.7.4). Catalysed by bifunctional enzyme CysN/CysC: cysC (QWW98_28010); sulfate adenylyltransferase subunit 1: QWW98_05875; sulfate adenylyltransferase subunit 2: cysD (QWW98_05870), cysD (QWW98_28005).
- L-Asparagine <=> L-Aspartate. ATP + L-Aspartate + L-Glutamine + H2O <=> AMP + Diphosphate + L-Asparagine + L-Glutamate (R00578, EC 6.3.5.4). Catalysed by asparagine synthase (glutamine-hydrolysing): asnB (QWW98_05300).
- Ethanol <=> Acetaldehyde. Ethanol + NADP+ <=> Acetaldehyde + NADPH + H+ (R00746, EC 1.1.1.2). Catalysed by alcohol dehydrogenase (NADP+): QWW98_09530, QWW98_11095.
- Ethanol <=> Acetaldehyde. Ethanol + NAD+ <=> Acetaldehyde + NADH + H+ (R00754, EC 1.1.1.1). Catalysed by acetaldehyde dehydrogenase / alcohol dehydrogenase: adhE (QWW98_03860).
- 5-Phosphoribosylamine <=> 5-Phospho-alpha-D-ribose 1-diphosphate. 5-Phosphoribosylamine + Diphosphate + L-Glutamate <=> L-Glutamine + 5-Phospho-alpha-D-ribose 1-diphosphate + H2O (R01072, EC 2.4.2.14). Catalysed by amidophosphoribosyltransferase: purF (QWW98_22685).
- Butanoyl-CoA <=> Crotonoyl-CoA. Butanoyl-CoA + FAD <=> FADH2 + Crotonoyl-CoA (R01175, EC 1.3.8.7). Catalysed by acyl-CoA dehydrogenase: QWW98_14140.
- Apo-[acyl-carrier protein] <=> Acyl-carrier protein. CoA + Apo-[acyl-carrier protein] <=> Adenosine 3',5'-bisphosphate + Acyl-carrier protein (R01625, EC 2.7.8.7). Catalysed by enterobactin synthetase component D / holo-[acyl-carrier protein] synthase: QWW98_01430.
- (S)-3-Hydroxybutanoyl-CoA <=> Acetoacetyl-CoA. (S)-3-Hydroxybutanoyl-CoA + NAD+ <=> Acetoacetyl-CoA + NADH + H+ (R01975, EC 1.1.1.35). Catalysed by 3-hydroxyacyl-CoA dehydrogenase / enoyl-CoA hydratase / 3-hydroxybutyryl-CoA epimerase: QWW98_19600.
- Prunasin <=> Mandelonitrile. Prunasin + H2O <=> Mandelonitrile + D-Glucose (R02558, EC 3.2.1.21). Catalysed by beta-glucosidase: QWW98_19175.
- Long-chain alcohol <=> Wax ester. Long-chain acyl-CoA + Long-chain alcohol <=> CoA + Wax ester (R13459, EC 2.3.1.75). Catalysed by wax synthase / diacylglycerol O-acyltransferase: QWW98_00565, QWW98_00595, QWW98_02060, QWW98_02065, QWW98_02585, QWW98_04730, QWW98_06900, QWW98_13120, QWW98_23400, QWW98_27715.
- Prunasin <=> Amygdalin. Prunasin + D-Glucose <=> Amygdalin + H2O (R02985, EC 3.2.1.21). Catalysed by beta-glucosidase: QWW98_19175.
- (S)-3-Hydroxybutanoyl-CoA <=> Crotonoyl-CoA. (S)-3-Hydroxybutanoyl-CoA <=> Crotonoyl-CoA + H2O (R03026, EC 4.2.1.17). Catalysed by enoyl-CoA hydratase: QWW98_06285, QWW98_27970; 3-hydroxyacyl-CoA dehydrogenase / enoyl-CoA hydratase / 3-hydroxybutyryl-CoA epimerase: QWW98_19600.
- (S)-2-Methylbutanoyl-CoA <=> 2-Methylbut-2-enoyl-CoA. (S)-2-Methylbutanoyl-CoA + Acceptor <=> 2-Methylbut-2-enoyl-CoA + Reduced acceptor (R03172, EC 1.3.8.7). Catalysed by acyl-CoA dehydrogenase: QWW98_14140.
- 5-Phosphoribosylamine <=> 5'-Phosphoribosylglycinamide. ATP + 5-Phosphoribosylamine + Glycine <=> ADP + Orthophosphate + 5'-Phosphoribosylglycinamide (R04144, EC 6.3.4.13). Catalysed by phosphoribosylamine---glycine ligase: purD (QWW98_22050).
- 5'-Phosphoribosylglycinamide <=> 5'-Phosphoribosyl-N-formylglycinamide. 10-Formyltetrahydrofolate + 5'-Phosphoribosylglycinamide <=> Tetrahydrofolate + 5'-Phosphoribosyl-N-formylglycinamide (R04325, EC 2.1.2.2). Catalysed by phosphoribosylglycinamide formyltransferase 1: purN (QWW98_24395).
- 5'-Phosphoribosyl-N-formylglycinamide <=> 2-(Formamido)-N1-(5'-phosphoribosyl)acetamidine. ATP + 5'-Phosphoribosyl-N-formylglycinamide + L-Glutamine + H2O <=> ADP + Orthophosphate + 2-(Formamido)-N1-(5'-phosphoribosyl)acetamidine + L-Glutamate (R04463, EC 6.3.5.3). Catalysed by phosphoribosylformylglycinamidine synthase subunit PurS: purS (QWW98_22605); phosphoribosylformylglycinamidine synthase subunit PurQ / glutaminase: purQ; phosphoribosylformylglycinamidine synthase subunit PurL: purL (QWW98_22665).
- 2-(Formamido)-N1-(5'-phosphoribosyl)acetamidine <=> Aminoimidazole ribotide. ATP + 2-(Formamido)-N1-(5'-phosphoribosyl)acetamidine <=> ADP + Orthophosphate + Aminoimidazole ribotide (R04208, EC 6.3.3.1). Catalysed by phosphoribosylformylglycinamidine cyclo-ligase: purM (QWW98_22690).
- 5-Carboxyamino-1-(5-phospho-D-ribosyl)imidazole <=> 1-(5-Phospho-D-ribosyl)-5-amino-4-imidazolecarboxylate (R07405, EC 5.4.99.18). Catalysed by 5-(carboxyamino)imidazole ribonucleotide mutase: purE (QWW98_07065).
- 1-(5'-Phosphoribosyl)-5-amino-4-(N-succinocarboxamide)-imidazole <=> 1-(5'-Phosphoribosyl)-5-amino-4-imidazolecarboxamide. 1-(5'-Phosphoribosyl)-5-amino-4-(N-succinocarboxamide)-imidazole <=> Fumarate + 1-(5'-Phosphoribosyl)-5-amino-4-imidazolecarboxamide (R04559, EC 4.3.2.2). Catalysed by adenylosuccinate lyase: purB (QWW98_22065).
- 1-(5'-Phosphoribosyl)-5-amino-4-imidazolecarboxamide <=> 1-(5'-Phosphoribosyl)-5-formamido-4-imidazolecarboxamide. 10-Formyltetrahydrofolate + 1-(5'-Phosphoribosyl)-5-amino-4-imidazolecarboxamide <=> Tetrahydrofolate + 1-(5'-Phosphoribosyl)-5-formamido-4-imidazolecarboxamide (R04560, EC 2.1.2.3). Catalysed by phosphoribosylaminoimidazolecarboxamide formyltransferase / IMP cyclohydrolase: purH.
- (2S,3S)-3-Hydroxy-2-methylbutanoyl-CoA <=> 2-Methylacetoacetyl-CoA. (2S,3S)-3-Hydroxy-2-methylbutanoyl-CoA + NAD+ <=> 2-Methylacetoacetyl-CoA + NADH + H+ (R04203, EC 1.1.1.35). Catalysed by 3-hydroxyacyl-CoA dehydrogenase / enoyl-CoA hydratase / 3-hydroxybutyryl-CoA epimerase: QWW98_19600.
- (2S,3S)-3-Hydroxy-2-methylbutanoyl-CoA <=> 2-Methylbut-2-enoyl-CoA. (2S,3S)-3-Hydroxy-2-methylbutanoyl-CoA <=> 2-Methylbut-2-enoyl-CoA + H2O (R04204, EC 4.2.1.17). Catalysed by enoyl-CoA hydratase: QWW98_06285, QWW98_27970; 3-hydroxyacyl-CoA dehydrogenase / enoyl-CoA hydratase / 3-hydroxybutyryl-CoA epimerase: QWW98_19600.
- Links Long-chain (3R)-3-hydroxyacyl-[acyl-carrier protein] and Long-chain trans-2-enoyl-[acyl-carrier protein]. Long-chain (3R)-3-hydroxyacyl-[acyl-carrier protein] <=> Long-chain trans-2-enoyl-[acyl-carrier protein] + H2O (R13260, EC 4.2.1.-). Catalysed by meromycolic acid (3R)-3-hydroxyacyl-[acyl-carrier protein] dehydratase HadA: hadA; meromycolic acid (3R)-3-hydroxyacyl-[acyl-carrier protein] dehydratase HadB: hadB.
- Links Very-long-chain (3R)-3-hydroxyacyl-[acyl-carrier protein] and Very-long-chain 3-oxoacyl-[acyl-carrier protein]. Very-long-chain (3R)-3-hydroxyacyl-[acyl-carrier protein] + NADP+ <=> Very-long-chain 3-oxoacyl-[acyl-carrier protein] + NADPH + H+ (R13263, EC 1.1.1.-). Catalysed by meromycolic acid 3-oxoacyl-[acyl-carrier protein] reductase: fabG1.
- Links Very-long-chain (3R)-3-hydroxyacyl-[acyl-carrier protein] and Very-long-chain trans-2-enoyl-[acyl-carrier protein]. Very-long-chain (3R)-3-hydroxyacyl-[acyl-carrier protein] <=> Very-long-chain trans-2-enoyl-[acyl-carrier protein] + H2O (R13264, EC 4.2.1.-). Catalysed by meromycolic acid (3R)-3-hydroxyacyl-[acyl-carrier protein] dehydratase HadA: hadA; meromycolic acid (3R)-3-hydroxyacyl-[acyl-carrier protein] dehydratase HadB: hadB.
- Links Very-long-chain acyl-[acyl-carrier protein] and Very-long-chain trans-2-enoyl-[acyl-carrier protein]. Very-long-chain acyl-[acyl-carrier protein] + NAD+ <=> Very-long-chain trans-2-enoyl-[acyl-carrier protein] + NADH + H+ (R13265, EC 1.3.1.118). Catalysed by meromycolic acid enoyl-[acyl-carrier protein] reductase: inhA.
- Meromycolic acid <=> Meromycoloyl-[acp Pks13]. ATP + Meromycolic acid + Acyl-carrier protein <=> AMP + Diphosphate + Meromycoloyl-[acp Pks13] (R13274, EC 6.2.1.-). Catalysed by fatty acyl-AMP ligase FadD32: fadD32 (QWW98_18840).
- Trehalose monomycolate <=> Trehalose dimycolate + alpha,alpha-Trehalose. 2 Trehalose monomycolate <=> alpha,alpha-Trehalose + Trehalose dimycolate (R13277, EC 2.3.1.122). Catalysed by diacylglycerol O-acyltransferase / trehalose O-mycolyltransferase / mycolyltransferase Ag85: QWW98_18815, QWW98_23350.
- alpha,alpha'-Trehalose 6-phosphate <=> alpha,alpha-Trehalose. alpha,alpha'-Trehalose 6-phosphate + H2O <=> alpha,alpha-Trehalose + Orthophosphate (R02778, EC 3.1.3.12). Catalysed by trehalose 6-phosphate phosphatase: otsB (QWW98_20265).
- (S)-3-Methyl-2-oxopentanoic acid + Enzyme N6-(lipoyl)lysine <=> [Dihydrolipoyllysine-residue (2-methylpropanoyl)transferase] S-(2-methylbutanoyl)dihydrolipoyllysine + CO2 (R04225, EC 1.2.4.4). Catalysed by 2-oxoisovalerate dehydrogenase E1 component subunit alpha: pdhA (QWW98_27865).
- Enzyme N6-(dihydrolipoyl)lysine + NAD+ <=> Enzyme N6-(lipoyl)lysine + NADH + H+ (R07618, EC 1.8.1.4). Catalysed by dihydrolipoyl dehydrogenase: lpdA.
- Long-chain acyl-[acyl-carrier protein] + NAD+ <=> Long-chain trans-2-enoyl-[acyl-carrier protein] + NADH + H+ (R13261, EC 1.3.1.118). Catalysed by meromycolic acid enoyl-[acyl-carrier protein] reductase: inhA.

Other genes on the map:
- pks13 (QWW98_18845): polyketide synthase 13 [K12437]

Modules complete in this genome:
- Valine/isoleucine biosynthesis, pyruvate => valine / 2-oxobutanoate => isoleucine (M00019)
- Shikimate pathway, phosphoenolpyruvate + erythrose-4P => chorismate (M00022)
- Histidine biosynthesis, PRPP => histidine (M00026)
- Glyoxylate cycle (M00012)
- C5 isoprenoid biosynthesis, non-mevalonate pathway (M00096)
- Leucine biosynthesis, 2-oxoisovalerate => 2-oxoisocaproate (M00432)
- dTDP-L-Rha biosynthesis, Glc-1P => dTDP-L-Rha (M00793)
